filtered-Reactions.tbl (DriesClose/Validation-PaRMMoSaHN): sucrose degradation III (sucrose invertase)
Organism: an organism or community that the file does not name
6 reactions and 7 genes.

reaction | equation | compartment | EC | gene rule | PMID
rxn00558_c0: D-glucose-6-phosphate aldose-ketose-isomerase | D-glucose-6-phosphate <-> D-fructose-6-phosphate | cytosol | 5.3.1.9 | BPNJPA_03435 | -
rxn02380_c0: beta-D-Glucose 6-phosphate ketol-isomerase | beta-D-Glucose 6-phosphate <-> D-fructose-6-phosphate | cytosol | 5.3.1.9 | BPNJPA_03435 | -
rxn00575_c0: sucrose glucohydrolase | H2O + Sucrose -> D-Glucose + D-Fructose | cytosol | 3.2.1.26, 3.2.1.48 | BPNJPA_01005 or BPNJPA_02925 or BPNJPA_03020 or BPNJPA_04105 or BPNJPA_11540 or BPNJPA_13030 | -
rxn01977_c0: alpha-D-Glucose 6-phosphate ketol-isomerase | D-glucose-6-phosphate <-> beta-D-Glucose 6-phosphate | cytosol | 5.3.1.9 | BPNJPA_03435 | -
rxn15069_c0: sucrose alpha-glucohydrolase | H2O + Sucrose -> ALPHA-D-GLUCOSE + FRUCTOSE | cytosol | 3.2.1.26, 3.2.1.48 | BPNJPA_03020 or BPNJPA_04105 or BPNJPA_11540 or BPNJPA_13030 | -
rxn15364_c0: alpha-D-Glucose 6-phosphate ketol-isomerase | 6-O-phosphonato-alpha-D-glucopyranose <-> 6-O-phosphonato-beta-D-fructofuranose | cytosol | 5.3.1.9 | BPNJPA_03435 | -